Pathway: Metabolic pathways - Macrococcus equipercicus (part 4 of 5)
KEGG pathway mequ01100
Organism: Macrococcus equipercicus (Prokaryotes > Bacteria > Bacilli > Macrococcus)
Genes are placed on KEGG's reference pathway by orthology. The organism may not use every step.
Only part of this genome's gene assignments is listed here.

[Further reactions]
- Malonyl-[acyl-carrier protein] + Hexadecanoyl-[acp] <=> 3-Oxostearoyl-[acp]. Hexadecanoyl-[acp] + Malonyl-[acyl-carrier protein] <=> 3-Oxostearoyl-[acp] + Acyl-carrier protein + CO2 (R07762, EC 2.3.1.179). Catalysed by 3-oxoacyl-[acyl-carrier-protein] synthase II: fabF.
- 3-Oxostearoyl-[acp] <=> (3R)-3-Hydroxyoctadecanoyl-[acyl-carrier protein]. 3-Oxostearoyl-[acp] + NADPH + H+ <=> (3R)-3-Hydroxyoctadecanoyl-[acyl-carrier protein] + NADP+ (R07763, EC 1.1.1.100). Catalysed by 3-oxoacyl-[acyl-carrier protein] reductase: KFV11_02500, fabG, KFV11_04925.
- (3R)-3-Hydroxyoctadecanoyl-[acyl-carrier protein] <=> (2E)-Octadecenoyl-[acp]. (3R)-3-Hydroxyoctadecanoyl-[acyl-carrier protein] <=> (2E)-Octadecenoyl-[acp] + H2O (R07764, EC 2.3.1.-, 4.2.1.-). Catalysed by 3-hydroxyacyl-[acyl-carrier-protein] dehydratase: fabZ.
- (2E)-Octadecenoyl-[acp] <=> Octadecanoyl-[acyl-carrier protein]. (2E)-Octadecenoyl-[acp] + NADH + H+ <=> Octadecanoyl-[acyl-carrier protein] + NAD+ (R07765, EC 1.3.1.9). Catalysed by enoyl-[acyl-carrier protein] reductase I: fabI.
- Octanoic acid <=> [Lipoyl-carrier protein E2]-N6-octanoyl-L-lysine. ATP + Octanoic acid + Lipoyl-carrier protein E2 <=> [Lipoyl-carrier protein E2]-N6-octanoyl-L-lysine + AMP + Diphosphate (R12429, EC 6.3.1.20). Catalysed by lipoate---protein ligase: KFV11_08730.
- Retinol <=> Retinal. Retinol + NAD+ <=> Retinal + NADH + H+ (R02124, EC 1.1.1.1). Catalysed by alcohol dehydrogenase: KFV11_02335; S-(hydroxymethyl)glutathione dehydrogenase / alcohol dehydrogenase: KFV11_00820.
- CoA <=> Acyl-carrier protein. CoA + Apo-[acyl-carrier protein] <=> Adenosine 3',5'-bisphosphate + Acyl-carrier protein (R01625, EC 2.7.8.7). Catalysed by holo-[acyl-carrier protein] synthase: acpS (KFV11_09875).
- Acetoacetyl-CoA <=> Acetoacetate. Succinyl-CoA + Acetoacetate <=> Succinate + Acetoacetyl-CoA (R00410, EC 2.8.3.5). Catalysed by 3-oxoacid CoA-transferase subunit A: KFV11_05630; 3-oxoacid CoA-transferase subunit B: KFV11_05635.
- Propanoyl-CoA <=> Propanoyl phosphate. Propanoyl-CoA + Orthophosphate <=> Propanoyl phosphate + CoA (R00921, EC 2.3.1.8). Catalysed by phosphate acetyltransferase: pta.
- Propanoyl-CoA <=> Enzyme N6-(S-propyldihydrolipoyl)lysine. Propanoyl-CoA + Enzyme N6-(dihydrolipoyl)lysine <=> CoA + Enzyme N6-(S-propyldihydrolipoyl)lysine (R10998, EC 2.3.1.168). Catalysed by 2-oxoisovalerate dehydrogenase E2 component (dihydrolipoyl transacylase): KFV11_06395.
- L-Glutamate <=> L-Glutamine. L-Glutamine + H2O <=> L-Glutamate + Ammonia (R00256, EC 3.5.1.2, 6.3.5.5). Catalysed by carbamoyl-phosphate synthase large subunit: carB; carbamoyl-phosphate synthase small subunit: KFV11_04325; phosphoribosylformylglycinamidine synthase subunit PurQ / glutaminase: purQ.
- 2-Oxoglutaramate <=> 2-Oxoglutarate. 2-Oxoglutaramate + H2O <=> 2-Oxoglutarate + Ammonia (R00269, EC 3.5.1.3). Catalysed by omega-amidase: KFV11_09445.
- L-Glutamate <=> D-Glutamate (R00260, EC 5.1.1.3). Catalysed by glutamate racemase: racE (KFV11_07375).
- L-Glutamate <=> (S)-1-Pyrroline-5-carboxylate. (S)-1-Pyrroline-5-carboxylate + NAD+ + 2 H2O <=> L-Glutamate + NADH + H+ (R00707, EC 1.2.1.88). Catalysed by 1-pyrroline-5-carboxylate dehydrogenase: pruA.
- 2-Oxoglutarate <=> L-Glutamate. L-Glutamate + NAD+ + H2O <=> 2-Oxoglutarate + Ammonia + NADH + H+ (R00243, EC 1.4.1.2). Catalysed by glutamate dehydrogenase: KFV11_03430.
- (4R)-4-Hydroxy-2-oxoglutarate <=> L-erythro-4-Hydroxyglutamate. L-erythro-4-Hydroxyglutamate + 2-Oxoglutarate <=> (4R)-4-Hydroxy-2-oxoglutarate + L-Glutamate (R05052, EC 2.6.1.1). Catalysed by aspartate aminotransferase: KFV11_06070.
- L-erythro-4-Hydroxyglutamate <=> L-1-Pyrroline-3-hydroxy-5-carboxylate. L-1-Pyrroline-3-hydroxy-5-carboxylate + NAD+ + 2 H2O <=> L-erythro-4-Hydroxyglutamate + NADH + H+ (R04444, EC 1.2.1.88). Catalysed by 1-pyrroline-5-carboxylate dehydrogenase: pruA.
- L-erythro-4-Hydroxyglutamate <=> L-1-Pyrroline-3-hydroxy-5-carboxylate. L-1-Pyrroline-3-hydroxy-5-carboxylate + NADP+ + 2 H2O <=> L-erythro-4-Hydroxyglutamate + NADPH + H+ (R04445, EC 1.2.1.88). Catalysed by 1-pyrroline-5-carboxylate dehydrogenase: pruA.
- L-erythro-4-Hydroxyglutamate <=> L-4-Hydroxyglutamate semialdehyde. L-erythro-4-Hydroxyglutamate + NADH + H+ <=> L-4-Hydroxyglutamate semialdehyde + NAD+ + H2O (R05051, EC 1.2.1.88). Catalysed by 1-pyrroline-5-carboxylate dehydrogenase: pruA.
- (4R)-4-Hydroxy-2-oxoglutarate <=> L-erythro-4-Hydroxyglutamate. D-Aspartate + (4R)-4-Hydroxy-2-oxoglutarate <=> Oxaloacetate + L-erythro-4-Hydroxyglutamate (R05053, EC 2.6.1.21). Catalysed by D-alanine transaminase: dat (KFV11_08055).
- Pyridoxine <=> Pyridoxine phosphate. ATP + Pyridoxine <=> ADP + Pyridoxine phosphate (R01909, EC 2.7.1.35). Catalysed by pyridoxine kinase: thiD (KFV11_10605).
- Glycine <=> L-2-Amino-3-oxobutanoic acid. Acetyl-CoA + Glycine <=> CoA + L-2-Amino-3-oxobutanoic acid (R00371, EC 2.3.1.29). Catalysed by glycine C-acetyltransferase: KFV11_10710.
- Glycine <=> L-Threonine. L-Threonine <=> Glycine + Acetaldehyde (R00751, EC 4.1.2.48). Catalysed by threonine aldolase: KFV11_01670.
- Acetate <=> Acetyl adenylate. ATP + Acetate <=> Diphosphate + Acetyl adenylate (R00316, EC 6.2.1.1). Catalysed by acetyl-CoA synthetase: acsA.
- Acetyl adenylate <=> Acetyl-CoA. Acetyl adenylate + CoA <=> AMP + Acetyl-CoA (R00236, EC 6.2.1.1). Catalysed by acetyl-CoA synthetase: acsA.
- Acetyl phosphate <=> Acetate. Acetyl phosphate + H2O <=> Acetate + Orthophosphate (R00317, EC 3.6.1.7). Catalysed by acylphosphatase: KFV11_05850.
- Pyruvate <=> (S)-Lactate. (S)-Lactate + NAD+ <=> Pyruvate + NADH + H+ (R00703, EC 1.1.1.27). Catalysed by L-lactate dehydrogenase: KFV11_00950.
- Pyruvate <=> L-Cysteine. L-Cysteine + H2O <=> Hydrogen sulfide + Pyruvate + Ammonia (R00782, EC 4.4.1.1, 4.4.1.13). Catalysed by cysteine-S-conjugate beta-lyase: KFV11_00525; cystathionine gamma-lyase / homocysteine desulfhydrase: KFV11_10180.
- L-Cystine <=> Thiocysteine. L-Cystine + H2O <=> Pyruvate + Ammonia + Thiocysteine (R02408, EC 4.4.1.1, 4.4.1.13). Catalysed by cysteine-S-conjugate beta-lyase: KFV11_00525; cystathionine gamma-lyase / homocysteine desulfhydrase: KFV11_10180.
- L-Cysteate <=> 3-Sulfopyruvate. L-Cysteate + 2-Oxoglutarate <=> 3-Sulfopyruvate + L-Glutamate (R02433, EC 2.6.1.1). Catalysed by aspartate aminotransferase: KFV11_06070.
- Pyruvate <=> D-Alanine. D-Alanine + 2-Oxoglutarate <=> Pyruvate + D-Glutamate (R01148, EC 2.6.1.21). Catalysed by D-alanine transaminase: dat.
- D-Alanine <=> D-Alanyl-D-alanine. ATP + 2 D-Alanine <=> ADP + Orthophosphate + D-Alanyl-D-alanine (R01150, EC 6.3.2.4). Catalysed by D-alanine-D-alanine ligase: KFV11_09890.
- D-Alanine <=> O-D-Alanyl-poly(ribitol phosphate). ATP + D-Alanine + Poly(ribitol phosphate) <=> AMP + Diphosphate + O-D-Alanyl-poly(ribitol phosphate) (R02718, EC 6.1.1.13). Catalysed by D-alanine--poly(phosphoribitol) ligase subunit 1: dltA (KFV11_03245); D-alanine--poly(phosphoribitol) ligase subunit 2: dltC (KFV11_03255).
- Pyruvate <=> D-Alanine. D-Amino acid + Pyruvate <=> 2-Oxo acid + D-Alanine (R01344, EC 2.6.1.21). Catalysed by D-alanine transaminase: dat.
- 3-Sulfinylpyruvate <=> 3-Sulfino-L-alanine. 3-Sulfino-L-alanine + 2-Oxoglutarate <=> 3-Sulfinylpyruvate + L-Glutamate (R02619, EC 2.6.1.1). Catalysed by aspartate aminotransferase: KFV11_06070.
- L-Cysteine + [Enzyme]-cysteine <=> [Enzyme]-S-sulfanylcysteine. [Enzyme]-cysteine + L-Cysteine <=> [Enzyme]-S-sulfanylcysteine + L-Alanine (R07460, EC 2.8.1.7). Catalysed by cysteine desulfurase: KFV11_07095, KFV11_07860.
- Mercaptopyruvate <=> L-Cysteine. L-Cysteine + 2-Oxoglutarate <=> Mercaptopyruvate + Glutamate (R00896, EC 2.6.1.1). Catalysed by aspartate aminotransferase: KFV11_06070.
- Phosphoenolpyruvate <=> Pyruvate. Nucleoside triphosphate + Pyruvate <=> NDP + Phosphoenolpyruvate (R02320, EC 2.7.1.40). Catalysed by pyruvate kinase: pyk.
- Glyoxylate <=> Glycolate. Glycolate + NAD+ <=> Glyoxylate + NADH + H+ (R00717, EC 1.1.1.26). Catalysed by glyoxylate reductase: KFV11_03285.
- 2-Oxoglutarate <=> Succinyl-CoA. 2-Oxoglutarate + CoA + NAD+ <=> Succinyl-CoA + CO2 + NADH + H+ (R08549, EC 1.2.1.105). Catalysed by 2-oxoglutarate dehydrogenase E1 component: KFV11_05895; dihydrolipoyl dehydrogenase: lpdA; 2-oxoglutarate dehydrogenase E2 component (dihydrolipoamide succinyltransferase): odhB.
- D-Glutamate <=> D-Glutamine. D-Glutamine + H2O <=> D-Glutamate + Ammonia (R01579, EC 3.5.1.2). Catalysed by phosphoribosylformylglycinamidine synthase subunit PurQ / glutaminase: purQ.
- 2-Hydroxy-6-oxoocta-2,4,7-trienoate <=> 3-Vinylcatechol. 3-Vinylcatechol + Oxygen <=> 2-Hydroxy-6-oxoocta-2,4,7-trienoate (R05404, EC 1.13.11.2). Catalysed by catechol 2,3-dioxygenase: KFV11_09730.
- 2-Methylpropanoyl-CoA <=> 2-Methylprop-2-enoyl-CoA. 2-Methylpropanoyl-CoA + Acceptor <=> 2-Methylprop-2-enoyl-CoA + Reduced acceptor (R02661, EC 1.3.8.1). Catalysed by butyryl-CoA dehydrogenase: KFV11_10125.
- (S)-3-Hydroxyisobutyrate <=> (S)-Methylmalonate semialdehyde. (S)-3-Hydroxyisobutyrate + NAD+ <=> (S)-Methylmalonate semialdehyde + NADH + H+ (R05066, EC 1.1.1.31). Catalysed by 3-hydroxyisobutyrate dehydrogenase: KFV11_01070.
- 2-Methylpropanoyl-CoA <=> [Dihydrolipoyllysine-residue (2-methylpropanoyl)transferase] S-(2-methylpropanoyl)dihydrolipoyllysine. 2-Methylpropanoyl-CoA + Enzyme N6-(dihydrolipoyl)lysine <=> CoA + [Dihydrolipoyllysine-residue (2-methylpropanoyl)transferase] S-(2-methylpropanoyl)dihydrolipoyllysine (R02662, EC 2.3.1.168). Catalysed by 2-oxoisovalerate dehydrogenase E2 component (dihydrolipoyl transacylase): KFV11_06395.
- D-Phenylalanine <=> Phenylpyruvate. D-Phenylalanine + 2-Oxoglutarate <=> Phenylpyruvate + D-Glutamate (R01582, EC 2.6.1.21). Catalysed by D-alanine transaminase: dat.
- 2-Phenylacetamide <=> Phenylacetic acid. 2-Phenylacetamide + H2O <=> Phenylacetic acid + Ammonia (R02540, EC 3.5.1.4). Catalysed by amidase: KFV11_01675.
- Itaconate <=> Itaconyl-CoA. ATP + Itaconate + CoA <=> ADP + Orthophosphate + Itaconyl-CoA (R02404, EC 6.2.1.5). Catalysed by succinyl-CoA synthetase alpha subunit: sucD; succinyl-CoA synthetase beta subunit: sucC.
- Glycerone phosphate <=> Methylglyoxal. Glycerone phosphate <=> Methylglyoxal + Orthophosphate (R01016, EC 4.2.3.3). Catalysed by methylglyoxal synthase: mgsA (KFV11_06095).
- GTP <=> Guanosine 3'-diphosphate 5'-triphosphate. ATP + GTP <=> AMP + Guanosine 3'-diphosphate 5'-triphosphate (R00429, EC 2.7.6.5). Catalysed by GTP diphosphokinase / guanosine-3',5'-bis(diphosphate) 3'-diphosphatase: KFV11_07160; GTP pyrophosphokinase: KFV11_03620.
- Guanosine 3'-diphosphate 5'-triphosphate <=> Guanosine 3',5'-bis(diphosphate). Guanosine 3'-diphosphate 5'-triphosphate + H2O <=> Guanosine 3',5'-bis(diphosphate) + Orthophosphate (R03409, EC 3.6.1.11, 3.6.1.40). Catalysed by exopolyphosphatase / guanosine-5'-triphosphate,3'-diphosphate pyrophosphatase: ppx (KFV11_08860).
- Guanosine 3',5'-bis(diphosphate) <=> GDP. Guanosine 3',5'-bis(diphosphate) + H2O <=> GDP + Diphosphate (R00336, EC 3.1.7.2). Catalysed by GTP diphosphokinase / guanosine-3',5'-bis(diphosphate) 3'-diphosphatase: KFV11_07160.
- GDP <=> GTP. GTP + Pyruvate <=> GDP + Phosphoenolpyruvate (R00430, EC 2.7.1.40). Catalysed by pyruvate kinase: pyk.
- Guanine <=> GMP. GMP + Diphosphate <=> Guanine + 5-Phospho-alpha-D-ribose 1-diphosphate (R01229, EC 2.4.2.22, 2.4.2.8). Catalysed by hypoxanthine phosphoribosyltransferase: hpt (KFV11_11040); xanthine phosphoribosyltransferase: xpt (KFV11_11335).
- Xanthine <=> Xanthosine 5'-phosphate. Xanthosine 5'-phosphate + Diphosphate <=> Xanthine + 5-Phospho-alpha-D-ribose 1-diphosphate (R02142, EC 2.4.2.22, 2.4.2.8). Catalysed by hypoxanthine phosphoribosyltransferase: hpt; xanthine phosphoribosyltransferase: xpt.
- Xanthosine <=> Xanthine. Xanthosine + Orthophosphate <=> Xanthine + alpha-D-Ribose 1-phosphate (R02297, EC 2.4.2.1). Catalysed by purine-nucleoside phosphorylase: deoD.
- dGTP <=> dGMP. dGTP + H2O <=> dGMP + Diphosphate (R01855, EC 3.6.1.-). Catalysed by XTP/dITP diphosphohydrolase: KFV11_07370.
- Deoxyguanosine <=> dGMP. ATP + Deoxyguanosine <=> ADP + dGMP (R01967, EC 2.7.1.113). Catalysed by deoxyguanosine kinase: KFV11_10640.
- Deoxyguanosine <=> Guanine. Deoxyguanosine + Orthophosphate <=> Guanine + 2-Deoxy-D-ribose 1-phosphate (R01969, EC 2.4.2.1). Catalysed by purine-nucleoside phosphorylase: deoD.
- Dihydrofolate <=> Folate. Dihydrofolate + NAD+ <=> Folate + NADH + H+ (R02235, EC 1.5.1.3). Catalysed by dihydrofolate reductase: KFV11_05960.
- Folate <=> Tetrahydrofolate. Tetrahydrofolate + 2 NAD+ <=> Folate + 2 NADH + 2 H+ (R00937, EC 1.5.1.3). Catalysed by dihydrofolate reductase: KFV11_05960.
- Folinic acid <=> 5,10-Methenyltetrahydrofolate. ATP + Folinic acid + H+ <=> ADP + Orthophosphate + 5,10-Methenyltetrahydrofolate (R02301, EC 6.3.3.2). Catalysed by 5-formyltetrahydrofolate cyclo-ligase: KFV11_06615.
- Tetrahydrofolate <=> 10-Formyltetrahydrofolate. L-Methionyl-tRNA + 10-Formyltetrahydrofolate <=> Tetrahydrofolate + N-Formylmethionyl-tRNA (R03940, EC 2.1.2.9). Catalysed by methionyl-tRNA formyltransferase: fmt (KFV11_04425).
- Tetrahydrofolate <=> 5,10-Methenyltetrahydrofolate. 5'-Phosphoribosylglycinamide + 5,10-Methenyltetrahydrofolate + H2O <=> 5'-Phosphoribosyl-N-formylglycinamide + Tetrahydrofolate (R04326, EC 2.1.2.2). Catalysed by phosphoribosylglycinamide formyltransferase 1: purN.
- Folate <=> Tetrahydrofolate. Tetrahydrofolate + 2 NADP+ <=> Folate + 2 NADPH + 2 H+ (R00940, EC 1.5.1.3). Catalysed by dihydrofolate reductase: KFV11_05960.
- Dihydrofolate <=> Folate. Dihydrofolate + NADP+ <=> Folate + NADPH + H+ (R02236, EC 1.5.1.3). Catalysed by dihydrofolate reductase: KFV11_05960.
- Adenosine <=> Adenine. Adenosine + Orthophosphate <=> Adenine + alpha-D-Ribose 1-phosphate (R01561, EC 2.4.2.1). Catalysed by purine-nucleoside phosphorylase: deoD; purine-nucleoside/S-methyl-5'-thioadenosine phosphorylase / adenosine deaminase: pgeF.
- AMP <=> Adenine. AMP + Diphosphate <=> Adenine + 5-Phospho-alpha-D-ribose 1-diphosphate (R00190, EC 2.4.2.7). Catalysed by adenine phosphoribosyltransferase: KFV11_07165.
- dATP <=> dADP. dATP + Pyruvate <=> dADP + Phosphoenolpyruvate (R01138, EC 2.7.1.40). Catalysed by pyruvate kinase: pyk.
- dADP <=> dAMP. ATP + dAMP <=> ADP + dADP (R01547, EC 2.7.4.3). Catalysed by adenylate kinase: KFV11_01265.
- Deoxyadenosine <=> Adenine. Deoxyadenosine + Orthophosphate <=> Adenine + 2-Deoxy-D-ribose 1-phosphate (R02557, EC 2.4.2.1). Catalysed by purine-nucleoside phosphorylase: deoD.
- dAMP <=> Deoxyadenosine. ATP + Deoxyadenosine <=> ADP + dAMP (R02089, EC 2.7.1.76). Catalysed by deoxyadenosine/deoxycytidine kinase: KFV11_10645.
- L-Methionine <=> L-Methionine S-oxide. L-Methionine + Thioredoxin disulfide + H2O <=> L-Methionine S-oxide + Thioredoxin (R02025, EC 1.8.4.14). Catalysed by L-methionine (R)-S-oxide reductase: KFV11_07870.
- 1-(5'-Phosphoribosyl)-5-amino-4-imidazolecarboxamide <=> 5-Amino-4-imidazolecarboxyamide. 1-(5'-Phosphoribosyl)-5-amino-4-imidazolecarboxamide + Diphosphate <=> 5-Amino-4-imidazolecarboxyamide + 5-Phospho-alpha-D-ribose 1-diphosphate (R04378, EC 2.4.2.7). Catalysed by adenine phosphoribosyltransferase: KFV11_07165.
- Hypoxanthine <=> Deoxyinosine. Deoxyinosine + Orthophosphate <=> Hypoxanthine + 2-Deoxy-D-ribose 1-phosphate (R02748, EC 2.4.2.1). Catalysed by purine-nucleoside phosphorylase: deoD.
- IMP <=> Hypoxanthine. IMP + Diphosphate <=> Hypoxanthine + 5-Phospho-alpha-D-ribose 1-diphosphate (R01132, EC 2.4.2.8). Catalysed by hypoxanthine phosphoribosyltransferase: hpt.
- IMP <=> GMP. IMP + Ammonia + NADP+ <=> GMP + NADPH + H+ (R01134, EC 1.7.1.7). Catalysed by GMP reductase: guaC (KFV11_05500).
- Dimethylallyl diphosphate <=> tRNA containing 6-isopentenyladenosine. Dimethylallyl diphosphate + tRNA adenine <=> Diphosphate + tRNA containing 6-isopentenyladenosine (R01122, EC 2.5.1.75). Catalysed by tRNA dimethylallyltransferase: miaA (KFV11_05090).
- 3-Methyl-2-oxobutanoic acid <=> L-Valine. L-Valine + H2O + NAD+ <=> 3-Methyl-2-oxobutanoic acid + Ammonia + NADH + H+ (R01434, EC 1.4.1.9). Catalysed by leucine dehydrogenase: KFV11_06420.
- 3-Methyl-2-oxobutanoic acid <=> [Dihydrolipoyllysine-residue (2-methylpropanoyl)transferase] S-(2-methylpropanoyl)dihydrolipoyllysine. 3-Methyl-2-oxobutanoic acid + Enzyme N6-(lipoyl)lysine <=> [Dihydrolipoyllysine-residue (2-methylpropanoyl)transferase] S-(2-methylpropanoyl)dihydrolipoyllysine + CO2 (R01701, EC 1.2.4.4). Catalysed by 2-oxoisovalerate dehydrogenase E1 component subunit alpha: KFV11_06405; 2-oxoisovalerate dehydrogenase E1 component subunit beta: KFV11_06400.
- 2-Oxobutanoate <=> 2-(alpha-Hydroxypropyl)thiamine diphosphate. 2-Oxobutanoate + Thiamin diphosphate <=> 2-(alpha-Hydroxypropyl)thiamine diphosphate + CO2 (R10996, EC 1.2.4.4). Catalysed by 2-oxoisovalerate dehydrogenase E1 component subunit alpha: KFV11_06405; 2-oxoisovalerate dehydrogenase E1 component subunit beta: KFV11_06400.
- 2-(alpha-Hydroxypropyl)thiamine diphosphate <=> Enzyme N6-(S-propyldihydrolipoyl)lysine. 2-(alpha-Hydroxypropyl)thiamine diphosphate + Enzyme N6-(lipoyl)lysine <=> Enzyme N6-(S-propyldihydrolipoyl)lysine + Thiamin diphosphate (R10997, EC 1.2.4.4). Catalysed by 2-oxoisovalerate dehydrogenase E1 component subunit alpha: KFV11_06405; 2-oxoisovalerate dehydrogenase E1 component subunit beta: KFV11_06400.
- (S)-3-Methyl-2-oxopentanoic acid <=> L-Isoleucine. L-Isoleucine + NAD+ + H2O <=> (S)-3-Methyl-2-oxopentanoic acid + Ammonia + NADH + H+ (R02196, EC 1.4.1.9). Catalysed by leucine dehydrogenase: KFV11_06420.
- (S)-3-Methyl-2-oxopentanoic acid <=> [Dihydrolipoyllysine-residue (2-methylpropanoyl)transferase] S-(2-methylbutanoyl)dihydrolipoyllysine. (S)-3-Methyl-2-oxopentanoic acid + Enzyme N6-(lipoyl)lysine <=> [Dihydrolipoyllysine-residue (2-methylpropanoyl)transferase] S-(2-methylbutanoyl)dihydrolipoyllysine + CO2 (R04225, EC 1.2.4.4). Catalysed by 2-oxoisovalerate dehydrogenase E1 component subunit alpha: KFV11_06405; 2-oxoisovalerate dehydrogenase E1 component subunit beta: KFV11_06400.
- (S)-2-Methylbutanoyl-CoA <=> [Dihydrolipoyllysine-residue (2-methylpropanoyl)transferase] S-(2-methylbutanoyl)dihydrolipoyllysine. (S)-2-Methylbutanoyl-CoA + Enzyme N6-(dihydrolipoyl)lysine <=> CoA + [Dihydrolipoyllysine-residue (2-methylpropanoyl)transferase] S-(2-methylbutanoyl)dihydrolipoyllysine (R03174, EC 2.3.1.168). Catalysed by 2-oxoisovalerate dehydrogenase E2 component (dihydrolipoyl transacylase): KFV11_06395.
- D-Fructose 1-phosphate <=> Glycerone phosphate. D-Fructose 1-phosphate <=> Glycerone phosphate + D-Glyceraldehyde (R02568, EC 4.1.2.13). Catalysed by fructose-bisphosphate aldolase, class II: KFV11_10100.
- D-Fructose 1-phosphate <=> D-Fructose 1,6-bisphosphate. ATP + D-Fructose 1-phosphate <=> ADP + D-Fructose 1,6-bisphosphate (R13203, EC 2.7.1.56). Catalysed by 1-phosphofructokinase: pfkB (KFV11_02725).
- D-Fructose <=> D-Fructose 1-phosphate. Protein N(pi)-phospho-L-histidine + D-Fructose <=> Protein histidine + D-Fructose 1-phosphate (R03232, EC 2.7.1.202). Catalysed by fructose PTS system EIIBC or EIIC component: KFV11_02730.
- beta-D-Glucose <=> beta-D-Glucose 6-phosphate. ATP + beta-D-Glucose <=> ADP + beta-D-Glucose 6-phosphate (R01600, EC 2.7.1.2). Catalysed by glucokinase: KFV11_06600.
- alpha-D-Glucose 6-phosphate <=> alpha-D-Glucose. Protein N(pi)-phospho-L-histidine + D-Glucose <=> Protein histidine + alpha-D-Glucose 6-phosphate (R02738, EC 2.7.1.199). Catalysed by sugar PTS system EIIA component: KFV11_05935; glucose PTS system EIICBA or EIICB component: ptsG (KFV11_05665).
- Cytidine <=> Uridine. Cytidine + H2O <=> Uridine + Ammonia (R01878, EC 3.5.4.5). Catalysed by cytidine deaminase: cdd (KFV11_06755).
- Cytidine <=> Cytosine. Cytidine + Orthophosphate <=> Cytosine + alpha-D-Ribose 1-phosphate (R02296, EC 2.4.2.2). Catalysed by pyrimidine-nucleoside phosphorylase: KFV11_10215.
- CMP <=> Cytidine. ATP + Cytidine <=> ADP + CMP (R00513, EC 2.7.1.48). Catalysed by uridine kinase: udk (KFV11_07035).
- CMP <=> Cytidine. UTP + Cytidine <=> UDP + CMP (R00516). Catalysed by uridine kinase: udk.
- CMP <=> Cytidine. GTP + Cytidine <=> GDP + CMP (R00517, EC 2.7.1.48). Catalysed by uridine kinase: udk.
- CMP <=> Cytidine. dATP + Cytidine <=> dADP + CMP (R01548). Catalysed by uridine kinase: udk.
- CMP <=> Cytidine. dGTP + Cytidine <=> dGDP + CMP (R02091). Catalysed by uridine kinase: udk.
- CMP <=> Cytidine. dCTP + Cytidine <=> dCDP + CMP (R02371). Catalysed by uridine kinase: udk.
- CMP <=> Cytidine. dUTP + Cytidine <=> dUDP + CMP (R02372). Catalysed by uridine kinase: udk.
- CDP <=> CMP. ATP + CMP <=> ADP + CDP (R00512, EC 2.7.4.25). Catalysed by CMP/dCMP kinase: KFV11_06215.
- dUDP <=> dUMP. ATP + dUMP <=> ADP + dUDP (R02098, EC 2.7.4.9). Catalysed by dTMP kinase: KFV11_11185.
- dUMP <=> dCMP. dCMP + H2O <=> dUMP + Ammonia (R01663, EC 3.5.4.12). Catalysed by dCMP deaminase: KFV11_06860.
- D-Lysine <=> 6-Amino-2-oxohexanoate. D-Lysine + 2-Oxo acid <=> 6-Amino-2-oxohexanoate + D-Amino acid (R02851, EC 2.6.1.21). Catalysed by D-alanine transaminase: dat.
- L-Serine <=> Dehydroalanine. L-Serine <=> Dehydroalanine + H2O (R00590, EC 4.3.1.17). Catalysed by L-serine dehydratase: sdaAB, sdaAA.
- L-Serine <=> 5,10-Methylenetetrahydromethanopterin. L-Serine + 5,6,7,8-Tetrahydromethanopterin <=> 5,10-Methylenetetrahydromethanopterin + Glycine + H2O (R09099, EC 2.1.2.1). Catalysed by glycine hydroxymethyltransferase: KFV11_10035.
- Uroporphyrinogen I <=> Coproporphyrinogen I. Uroporphyrinogen I <=> Coproporphyrinogen I + 4 CO2 (R04972, EC 4.1.1.37). Catalysed by uroporphyrinogen decarboxylase: hemE.
- Heme <=> Heme O. Heme + H2O + trans,trans-Farnesyl diphosphate <=> Heme O + Diphosphate (R07411, EC 2.5.1.141). Catalysed by heme o synthase: KFV11_04100.
- Heme O <=> Heme A. Heme O + H2O + 2 Acceptor <=> Heme A + 2 Reduced acceptor (R07412, EC 1.17.99.9). Catalysed by heme a synthase: KFV11_04095.
- Hydroxyproline <=> L-1-Pyrroline-3-hydroxy-5-carboxylate. Hydroxyproline + NAD+ <=> L-1-Pyrroline-3-hydroxy-5-carboxylate + NADH + H+ (R03291, EC 1.5.1.2). Catalysed by pyrroline-5-carboxylate reductase: proC.
- Hydroxyproline <=> L-1-Pyrroline-3-hydroxy-5-carboxylate. Hydroxyproline + NADP+ <=> L-1-Pyrroline-3-hydroxy-5-carboxylate + NADPH + H+ (R03293, EC 1.5.1.2). Catalysed by pyrroline-5-carboxylate reductase: proC.
- alpha-D-Ribose 1-phosphate <=> D-Ribose 5-phosphate (R01057, EC 5.4.2.2, 5.4.2.7). Catalysed by phosphoglucomutase: KFV11_04360; phosphopentomutase: deoB (KFV11_10210).
- UMP <=> Uracil. UMP + Diphosphate <=> Uracil + 5-Phospho-alpha-D-ribose 1-diphosphate (R00966, EC 2.4.2.9). Catalysed by uracil phosphoribosyltransferase: upp (KFV11_10030); pyrimidine operon attenuation protein / uracil phosphoribosyltransferase: pyrR (KFV11_04305).
- UMP <=> Uridine. UTP + Uridine <=> UDP + UMP (R00967). Catalysed by uridine kinase: udk.
- UMP <=> Uridine. GTP + Uridine <=> GDP + UMP (R00968, EC 2.7.1.48). Catalysed by uridine kinase: udk.
- UMP <=> Uridine. ITP + Uridine <=> IDP + UMP (R00970). Catalysed by uridine kinase: udk.
- UMP <=> Uridine. dGTP + Uridine <=> dGDP + UMP (R01880). Catalysed by uridine kinase: udk.
- UMP <=> Uridine. dTTP + Uridine <=> dTDP + UMP (R02097). Catalysed by uridine kinase: udk.
- UMP <=> Uridine. dCTP + Uridine <=> dCDP + UMP (R02327). Catalysed by uridine kinase: udk.
- UMP <=> Uridine. dUTP + Uridine <=> dUDP + UMP (R02332). Catalysed by uridine kinase: udk.
- Thiamin diphosphate <=> Thiamin monophosphate. Thiamin diphosphate + H2O <=> Thiamin monophosphate + Orthophosphate (R00615, EC 3.6.1.-). Catalysed by ribosome biogenesis GTPase / thiamine phosphate phosphatase: rsgA.
- Thiamin diphosphate <=> Thiamin triphosphate. Thiamin diphosphate + ADP <=> Thiamin triphosphate + AMP (R11319, EC 2.7.4.3). Catalysed by adenylate kinase: KFV11_01265.
- Inositol 1-phosphate <=> myo-Inositol. Inositol 1-phosphate + H2O <=> myo-Inositol + Orthophosphate (R01185, EC 3.1.3.25). Catalysed by myo-inositol-1(or 4)-monophosphatase: KFV11_04050.
- 2-Polyprenyl-6-methoxy-1,4-benzoquinone <=> 2-Polyprenyl-3-methyl-6-methoxy-1,4-benzoquinone. 2-Polyprenyl-6-methoxy-1,4-benzoquinone + S-Adenosyl-L-methionine <=> 2-Polyprenyl-3-methyl-6-methoxy-1,4-benzoquinone + S-Adenosyl-L-homocysteine (R08774). Catalysed by demethylmenaquinone methyltransferase / 2-methoxy-6-polyprenyl-1,4-benzoquinol methylase: KFV11_06175.
- Links Ubiquinol and Ubiquinone. 2 Ubiquinol + Oxygen + 4 H+ <=> 2 Ubiquinone + 2 H2O + 4 H+ (R11325, EC 7.1.1.7). Catalysed by cytochrome bd ubiquinol oxidase subunit I: KFV11_03945; cytochrome bd ubiquinol oxidase subunit II: KFV11_03950.
- L-Homocysteine <=> Hydrogen sulfide. L-Homocysteine + H2O <=> Hydrogen sulfide + Ammonia + 2-Oxobutanoate (R01283, EC 4.4.1.2). Catalysed by cystathionine gamma-lyase / homocysteine desulfhydrase: KFV11_10180.
- L-Homocysteine <=> L-Methionine. S-Methyl-L-methionine + L-Homocysteine <=> 2 L-Methionine (R11063, EC 2.1.1.10). Catalysed by homocysteine S-methyltransferase: mmuM (KFV11_02170).
- UDP-N-acetylmuramoyl-L-alanyl-gamma-D-glutamyl-meso-2,6-diaminopimelate <=> UDP-N-acetylmuramoyl-L-alanyl-D-glutamyl-6-carboxy-L-lysyl-D-alanyl-D-alanine. ATP + UDP-N-acetylmuramoyl-L-alanyl-gamma-D-glutamyl-meso-2,6-diaminopimelate + D-Alanyl-D-alanine <=> ADP + Orthophosphate + UDP-N-acetylmuramoyl-L-alanyl-D-glutamyl-6-carboxy-L-lysyl-D-alanyl-D-alanine (R04617, EC 6.3.2.10). Catalysed by UDP-N-acetylmuramoyl-tripeptide--D-alanyl-D-alanine ligase: KFV11_09885.
- UDP-N-acetylmuramoyl-L-alanyl-D-glutamyl-6-carboxy-L-lysyl-D-alanyl-D-alanine <=> Undecaprenyl-diphospho-N-acetylmuramoyl-L-alanyl-D-glutamyl-meso-2,6-diaminopimeloyl-D-alanyl-D-alanine. UDP-N-acetylmuramoyl-L-alanyl-D-glutamyl-6-carboxy-L-lysyl-D-alanyl-D-alanine + di-trans,poly-cis-Undecaprenyl phosphate <=> UMP + Undecaprenyl-diphospho-N-acetylmuramoyl-L-alanyl-D-glutamyl-meso-2,6-diaminopimeloyl-D-alanyl-D-alanine (R05630, EC 2.7.8.13). Catalysed by phospho-N-acetylmuramoyl-pentapeptide-transferase: mraY (KFV11_04235).
- Undecaprenyl-diphospho-N-acetylmuramoyl-L-alanyl-D-glutamyl-meso-2,6-diaminopimeloyl-D-alanyl-D-alanine <=> Undecaprenyl-diphospho-N-acetylmuramoyl-(N-acetylglucosamine)-L-alanyl-D-glutamyl-meso-2,6-diaminopimeloyl-D-alanyl-D-alanine. Undecaprenyl-diphospho-N-acetylmuramoyl-L-alanyl-D-glutamyl-meso-2,6-diaminopimeloyl-D-alanyl-D-alanine + UDP-N-acetyl-alpha-D-glucosamine <=> Undecaprenyl-diphospho-N-acetylmuramoyl-(N-acetylglucosamine)-L-alanyl-D-glutamyl-meso-2,6-diaminopimeloyl-D-alanyl-D-alanine + UDP (R05032, EC 2.4.1.227). Catalysed by UDP-N-acetylglucosamine--N-acetylmuramyl-(pentapeptide) pyrophosphoryl-undecaprenol N-acetylglucosamine transferase: KFV11_05915.
- Sucrose <=> D-Glucose + D-Fructose. Sucrose + H2O <=> D-Fructose + D-Glucose (R00801, EC 3.2.1.20, 3.2.1.26). Catalysed by alpha-glucosidase: KFV11_01040; beta-fructofuranosidase: KFV11_09745.
- alpha,alpha'-Trehalose 6-phosphate <=> D-Glucose. H2O + alpha,alpha'-Trehalose 6-phosphate <=> D-Glucose + D-Glucose 6-phosphate (R00837, EC 3.2.1.93). Catalysed by trehalose-6-phosphate hydrolase: treC (KFV11_11270).
- O-Succinyl-L-homoserine <=> 2-Oxobutanoate. O-Succinyl-L-homoserine + H2O <=> 2-Oxobutanoate + Succinate + Ammonia (R00999, EC 2.5.1.48). Catalysed by cystathionine gamma-synthase: KFV11_00520.
- O-Succinyl-L-homoserine <=> L-Homocysteine. O-Succinyl-L-homoserine + Hydrogen sulfide <=> L-Homocysteine + Succinate (R01288, EC 2.5.1.48). Catalysed by cystathionine gamma-synthase: KFV11_00520.
- (Indol-3-yl)acetamide <=> Indole-3-acetate. (Indol-3-yl)acetamide + H2O <=> Indole-3-acetate + Ammonia (R03096, EC 3.5.1.4). Catalysed by amidase: KFV11_01675.
- L-Formylkynurenine <=> Formylanthranilate. L-Formylkynurenine + H2O <=> Formylanthranilate + L-Alanine (R03936, EC 3.7.1.3). Catalysed by kynureninase: kynU.
- Formylanthranilate <=> Anthranilate. Formylanthranilate + H2O <=> Formate + Anthranilate (R00988, EC 3.5.1.9). Catalysed by arylformamidase: kynB.
- Anthranilate <=> L-Kynurenine. L-Kynurenine + H2O <=> Anthranilate + L-Alanine (R00987, EC 3.7.1.3). Catalysed by kynureninase: kynU.
- 3-Hydroxyanthranilate <=> Cinnavalininate. 2 3-Hydroxyanthranilate + 4 Oxygen <=> Cinnavalininate + 2 Superoxide + 2 Hydrogen peroxide + 2 H+ (R02670, EC 1.11.1.6). Catalysed by catalase: KFV11_00780, KFV11_05485.
- Nicotinate D-ribonucleotide <=> Nicotinate. Nicotinate D-ribonucleotide + Diphosphate + ADP + Orthophosphate <=> Nicotinate + 5-Phospho-alpha-D-ribose 1-diphosphate + ATP + H2O + H+ (R01724, EC 6.3.4.21). Catalysed by nicotinate phosphoribosyltransferase: KFV11_09380.
- Nicotinate D-ribonucleoside <=> Nicotinate. Nicotinate D-ribonucleoside + Orthophosphate <=> Nicotinate + alpha-D-Ribose 1-phosphate + H+ (R02295, EC 2.4.2.1). Catalysed by purine-nucleoside phosphorylase: deoD.
- NAD+ <=> NADP+. ATP + NAD+ <=> ADP + NADP+ (R00104, EC 2.7.1.23). Catalysed by NAD+ kinase: KFV11_03625, KFV11_07840.
- dGDP <=> dGTP. dGTP + Pyruvate <=> dGDP + Phosphoenolpyruvate (R01858, EC 2.7.1.40). Catalysed by pyruvate kinase: pyk.
- dGDP <=> dGMP. ATP + dGMP <=> ADP + dGDP (R02090, EC 2.7.4.8). Catalysed by guanylate kinase: gmk.
- dCDP <=> dCMP. ATP + dCMP <=> ADP + dCDP (R01665, EC 2.7.4.25). Catalysed by CMP/dCMP kinase: KFV11_06215.
- 4-Methyl-2-oxopentanoate <=> L-Leucine. L-Leucine + H2O + NAD+ <=> 4-Methyl-2-oxopentanoate + Ammonia + NADH + H+ (R01088, EC 1.4.1.9). Catalysed by leucine dehydrogenase: KFV11_06420.
- Links Enzyme N6-(lipoyl)lysine + 4-Methyl-2-oxopentanoate and [Dihydrolipoyllysine-residue (2-methylpropanoyl)transferase] S-(3-methylbutanoyl)dihydrolipoyllysine. 4-Methyl-2-oxopentanoate + Enzyme N6-(lipoyl)lysine <=> [Dihydrolipoyllysine-residue (2-methylpropanoyl)transferase] S-(3-methylbutanoyl)dihydrolipoyllysine + CO2 (R01702, EC 1.2.4.4). Catalysed by 2-oxoisovalerate dehydrogenase E1 component subunit alpha: KFV11_06405; 2-oxoisovalerate dehydrogenase E1 component subunit beta: KFV11_06400.
- L-Alanine <=> Pyruvate. L-Alanine + NAD+ + H2O <=> Pyruvate + Ammonia + NADH + H+ (R00396, EC 1.4.1.1). Catalysed by alanine dehydrogenase: ald (KFV11_07750).
- L-Alanine <=> D-Alanine (R00401, EC 5.1.1.1). Catalysed by alanine racemase: KFV11_05830, alr (KFV11_09870).
- 2,3-Dihydroxytoluene <=> 2-Hydroxy-6-keto-2,4-heptadienoate. 2,3-Dihydroxytoluene + Oxygen <=> 2-Hydroxy-6-keto-2,4-heptadienoate (R04089, EC 1.13.11.2). Catalysed by catechol 2,3-dioxygenase: KFV11_09730.
- Formate <=> CO2. Formate + NAD+ <=> H+ + CO2 + NADH (R00519, EC 1.17.1.9). Catalysed by formate dehydrogenase major subunit: fdhF (KFV11_03295).
- N(omega)-Hydroxyarginine <=> Nitric oxide. 2 N(omega)-Hydroxyarginine + Reduced flavodoxin + 2 Oxygen <=> 2 L-Citrulline + 2 Nitric oxide + Oxidized flavodoxin + 2 H2O (R11713, EC 1.14.14.47). Catalysed by nitric-oxide synthase, bacterial: KFV11_09395.
- 4-Guanidinobutanamide <=> 4-Guanidinobutanoate. 4-Guanidinobutanamide + H2O <=> 4-Guanidinobutanoate + Ammonia (R03180, EC 3.5.1.4). Catalysed by amidase: KFV11_01675.
